One subsystem of Lactobacillus reuteri strain LTH5448 (Tjmoutinho/Lactobacillus), a genome-scale metabolic model of Limosilactobacillus reuteri: 4 reactions and 2 genes.
The model file names no subsystems; reactions are grouped by the subsystem or pathway that their identifiers have in BiGG, VMH, KEGG or MetaCyc, so a group may be only a fragment of its pathway.

- H2O + NAD + Geranial <-> NADH + 2 H+ + Geranic acid in the cytosol. rxn07875 (EC 1.2.1.-, 1.2.1.86), encoded by 1598__SBML_DOT]SBML_DOT__peg_._1978.
- H2O + NAD + (R)-(+)-Citronellal <-> NADH + 2 H+ + Citronellate in the cytosol. rxn07876 (EC 1.2.1.-), encoded by 1598__SBML_DOT]SBML_DOT__peg_._1978.
- H2O + NAD + (S)-(-)-Citronellal <-> NADH + 2 H+ + Citronellate in the cytosol. rxn07885 (EC 1.2.1.-), encoded by 1598__SBML_DOT]SBML_DOT__peg_._1978.
- NAD + 3-Hydroxy-5-methylhex-4-enoyl-CoA <-> NADH + H+ + 5-Methyl-3-oxo-4-hexenoyl-CoA in the cytosol. 3-hydroxy-5-methylhex-4-enoyl-CoA:NAD+ oxidoreductase (EC 1.1.1.35), encoded by 1598__SBML_DOT]SBML_DOT__peg_._1752.

Subsystem: Geraniol degradation